Path2Models BMID000000141811: Fatty acid elongation
Organism: Bacillus coagulans 36D1
14 reactions and 9 genes.
The model assigns no subsystems; reactions are grouped by the KEGG pathway of their KEGG reaction, so a group may be only a fragment of its pathway. Arrows are two-way because the pipeline did not curate directions.

1. butanoyl-CoA:acetyl-CoA C-butanoyltransferase (MNXR343_i), EC 2.3.1.155, 2.3.1.16, 2.3.1.9
   CoA + 3-oxohexanoyl-CoA ⇌ acetyl-CoA(4-) + butanoyl-CoA  (intracellular)
   Genes: Bcoa_1059 or Bcoa_1420 or Bcoa_1580
   KEGG R01177

2. (S)-hydroxyhexanoyl-CoA:NAD+ oxidoreductase (MNXR2901_i), EC 1.1.1.211, 1.1.1.35
   H(+) + NADH(2-) + 3-oxohexanoyl-CoA ⇌ (S)-3-hydroxyhexanoyl-CoA + NAD(+)  (intracellular)
   Genes: Bcoa_2268
   KEGG R04748

3. (S)-Hydroxyhexanoyl-CoA hydro-lyase (MNXR1866_i), EC 4.2.1.-, 4.2.1.17, 4.2.1.74
   H2O + trans-hex-2-enoyl-CoA ⇌ (S)-3-hydroxyhexanoyl-CoA  (intracellular)
   Genes: Bcoa_2578
   KEGG R04749

4. (S)-hydroxyoctanoyl-CoA:NAD+ oxidoreductase (MNXR2902_i), EC 1.1.1.211, 1.1.1.35
   H(+) + NADH(2-) + 3-oxooctanoyl-CoA ⇌ (S)-3-hydroxyoctanoyl-CoA + NAD(+)  (intracellular)
   Genes: Bcoa_2268
   KEGG R04745

5. (S)-Hydroxyoctanoyl-CoA hydro-lyase (MNXR1867_i), EC 4.2.1.17, 4.2.1.74
   H2O + trans-oct-2-enoyl-CoA ⇌ (S)-3-hydroxyoctanoyl-CoA  (intracellular)
   Genes: Bcoa_2578
   KEGG R04746

6. (S)-hydroxydecanoyl-CoA:NAD+ oxidoreductase (MNXR2903_i), EC 1.1.1.211, 1.1.1.35
   H(+) + NADH(2-) + 3-oxodecanoyl-CoA ⇌ (S)-3-hydroxydecanoyl-CoA + NAD(+)  (intracellular)
   Genes: Bcoa_2268
   KEGG R04743

7. (S)-Hydroxydecanoyl-CoA hydro-lyase (MNXR1868_i), EC 4.2.1.17, 4.2.1.74
   H2O + trans-dec-2-enoyl-CoA ⇌ (S)-3-hydroxydecanoyl-CoA  (intracellular)
   Genes: Bcoa_2578
   KEGG R04744

8. (S)-3-hydroxydodecanoyl-CoA:NAD+ oxidoreductase (MNXR2904_i), EC 1.1.1.211, 1.1.1.35
   H(+) + NADH(2-) + 3-oxolauroyl-CoA ⇌ (S)-3-hydroxylauroyl-CoA + NAD(+)  (intracellular)
   Genes: Bcoa_2268
   KEGG R04741

9. (S)-3-Hydroxydodecanoyl-CoA hydro-lyase (MNXR1869_i), EC 4.2.1.17, 4.2.1.74
   H2O + trans-dodec-2-enoyl-CoA(4-) ⇌ (S)-3-hydroxylauroyl-CoA  (intracellular)
   Genes: Bcoa_2578
   KEGG R04170

10. (S)-3-Hydroxytetradecanoyl-CoA:NAD+ oxidoreductase (MNXR2905_i), EC 1.1.1.211, 1.1.1.35
   H(+) + NADH(2-) + 3-oxotetradecanoyl-CoA ⇌ (S)-3-hydroxytetradecanoyl-CoA + NAD(+)  (intracellular)
   Genes: Bcoa_2268
   KEGG R04739

11. (S)-3-Hydroxytetradecanoyl-CoA hydro-lyase (MNXR1870_i), EC 4.2.1.17, 4.2.1.74
   H2O + trans-tetradec-2-enoyl-CoA ⇌ (S)-3-hydroxytetradecanoyl-CoA  (intracellular)
   Genes: Bcoa_2578
   KEGG R04740

12. (S)-3-Hydroxyhexadecanoyl-CoA:NAD+ oxidoreductase (MNXR2906_i), EC 1.1.1.211, 1.1.1.35
   H(+) + NADH(2-) + 3-oxopalmitoyl-CoA(4-) ⇌ NAD(+) + (S)-3-hydroxypalmitoyl-CoA  (intracellular)
   Genes: Bcoa_2268
   KEGG R04737

13. (S)-3-Hydroxyhexadecanoyl-CoA hydro-lyase (MNXR1871_i), EC 4.2.1.17, 4.2.1.74
   H2O + (E)-hexadec-2-enoyl-CoA ⇌ (S)-3-hydroxypalmitoyl-CoA  (intracellular)
   Genes: Bcoa_2578
   KEGG R04738

14. Palmitoyl-CoA hydrolase (MNXR1988_i), EC 3.1.2.2, 3.1.2.22
   H2O + palmitoyl-CoA ⇌ H(+) + palmitate + CoA  (intracellular)
   Genes: Bcoa_0389 or Bcoa_0728 or Bcoa_1011 or Bcoa_2576
   KEGG R01274

Genes: Bcoa_1059, Bcoa_1420, Bcoa_1580, Bcoa_2268, Bcoa_2578, Bcoa_0389, Bcoa_0728, Bcoa_1011, Bcoa_2576